One subsystem of PC9.15_draft (dr-richard-barker/Myco_tissue_RNAseq), a genome-scale metabolic model of an organism or community that the file does not name: 4 reactions and 3 genes.
The model file names no subsystems; reactions are grouped by the subsystem or pathway that their identifiers have in BiGG, VMH, KEGG or MetaCyc, so a group may be only a fragment of its pathway.

1. Selenomethionine methanethiol-lyase (deaminating), EC 4.4.1.1, 4.4.1.11
   Selenomethionine + H2O -> Methaneselenol + NH3 + 2-Oxobutyrate  (cytosol)
   Genes: KAJ8701329.1

2. Selenomethionine:tRNAMet ligase (AMP-forming), EC 6.1.1.10
   ATP + 2 H+ + Selenomethionine + tRNA(Met) -> Selenomethionyl-tRNA(Met) + PPi + AMP  (cytosol)
   Genes: KAJ8692618.1

3. Hydrogen selenide:NADP+ oxidoreductase, EC 1.8.1.-, 1.8.1.9
   3 H2O + 3 NADP + Selenide -> 3 NADPH + 4 H+ + Selenite  (cytosol)
   Genes: KAJ8703292.1

4. methaneselenol:NADP+ oxidoreductase, EC 1.8.1.9
   Methylselenic acid + 2 NADPH + 3 H+ -> 2 H2O + 2 NADP + Methaneselenol  (cytosol)
   Genes: KAJ8703292.1

Subsystem: Selenocompound metabolism